One subsystem of MIT1002_2OrMore_SEED_model (C-CoMP-STC/GEM-mit1002), a genome-scale metabolic model of Alteromonas macleodii: 19 reactions and 15 genes.
The model file names no subsystems; reactions are grouped by the subsystem or pathway that their identifiers have in BiGG, VMH, KEGG or MetaCyc, so a group may be only a fragment of its pathway.

reaction | equation | compartment | EC | gene rule | PMID
ATP:2-dehydro-3-deoxy-D-gluconate 6-phosphotransferase | ATP + 2-keto-3-deoxygluconate → ADP + H+ + 2-Keto-3-deoxy-6-phosphogluconate | cytosol_0 | 2.7.1.178, 2.7.1.45 | MIT1002_02434 or MIT1002_03302 | -
2 dehydro 3 deoxy D gluconate 6 phosphate D glyceraldehyde 3 phosphate lyase | 2-Keto-3-deoxy-6-phosphogluconate → Pyruvate + Glyceraldehyde3-phosphate | cytosol_0 | 4.1.2.-, 4.1.2.14 | MIT1002_02433 | -
sedoheptulose 7 phosphate D glyceraldehyde 3 phosphate glyceronetransferase | Glyceraldehyde3-phosphate + Sedoheptulose7-phosphate ⇌ D-fructose-6-phosphate + D-Erythrose4-phosphate | cytosol_0 | 2.2.1.2 | MIT1002_03080 | -
TRANSALDOL-RXN | Glyceraldehyde3-phosphate + Sedoheptulose7-phosphate ⇌ D-Erythrose4-phosphate + 6-O-phosphonato-beta-D-fructofuranose | cytosol_0 | 2.2.1.2 | MIT1002_03080 | -
Sedoheptulose 7 phosphate D glyceraldehyde 3 phosphate glycolaldehyde transferase | Glyceraldehyde3-phosphate + Sedoheptulose7-phosphate ⇌ ribose-5-phosphate + D-Xylulose5-phosphate | cytosol_0 | 2.2.1.1 | MIT1002_00861 | -
D ribose 5 phosphate aldose ketose isomerase | ribose-5-phosphate ⇌ D-Ribulose5-phosphate | cytosol_0 | 5.3.1.6 | MIT1002_02992 | -
D-Ribulose-5-phosphate 3-epimerase | D-Ribulose5-phosphate ⇌ D-Xylulose5-phosphate | cytosol_0 | 5.1.3.1 | MIT1002_00441 | -
D-ribose-5-phosphate aldose-ketose-isomerase | alpha-D-Ribose 5-phosphate ⇌ D-Ribulose5-phosphate | cytosol_0 | 5.3.1.6 | MIT1002_02992 | -
ATP D ribose 5 phosphate diphosphotransferase | ATP + ribose-5-phosphate ⇌ AMP + H+ + PRPP | cytosol_0 | 2.7.6.1 | MIT1002_01509 | -
D-Ribose 1,5-phosphomutase | Ribose 1-phosphate ⇌ ribose-5-phosphate | cytosol_0 | 5.4.2.2, 5.4.2.7 | MIT1002_01534 | -
ATP:D-Gluconate 6-phosphotransferase | ATP + GLCN → ADP + H+ + 6-Phospho-D-gluconate | cytosol_0 | 2.7.1.12 | MIT1002_03474 | -
6 Phospho D gluconate hydro lyase2 dehydro 3 deoxy 6 phospho D gluconate forming | 6-Phospho-D-gluconate → H2O + 2-Keto-3-deoxy-6-phosphogluconate | cytosol_0 | 4.2.1.12 | MIT1002_02405 | -
6-Phospho-D-gluconate:NADP+ 2-oxidoreductase (decarboxylating) | NADP + 6-Phospho-D-gluconate → NADPH + CO2 + D-Ribulose5-phosphate | cytosol_0 | 1.1.1.351, 1.1.1.44 | MIT1002_02397 | -
6-Phospho-D-gluconate hydro-lyase(2-dehydro-3-deoxy-6-phospho-D-gluconate-forming) | 6-Phospho-D-gluconate → H2O + 2-Dehydro-3-deoxy-D-galactonate 6-phosphate | cytosol_0 | 4.2.1.12 | MIT1002_02405 | -
beta-D-Glucose-6-phosphate:NADP+ 1-oxoreductase | NADP + beta-D-Glucose 6-phosphate → NADPH + H+ + 6-phospho-D-glucono-1-5-lactone | cytosol_0 | 1.1.1.49 | MIT1002_02407 | -
6-Phospho-D-glucono-1,5-lactone lactonohydrolase | H2O + 6-phospho-D-glucono-1-5-lactone → H+ + 6-Phospho-D-gluconate | cytosol_0 | 3.1.1.31 | MIT1002_02406 | -
ATP:D-ribose 5-phosphotransferase | ATP + D-Ribose → ADP + H+ + ribose-5-phosphate | cytosol_0 | 2.7.1.15 | MIT1002_02988 | -
Deoxyribokinase | ADP + H+ + deoxyribose-5-phosphate ⇌ ATP + Thyminose | cytosol_0 | 2.7.1.15 | MIT1002_02988 | -
ATP:D-ribose-5-phosphate diphosphotransferase | ATP + alpha-D-Ribose 5-phosphate → AMP + H+ + PRPP | cytosol_0 | 2.7.6.1 | MIT1002_01509 | -

Subsystem: Pentose phosphate pathway